One subsystem of Methanococcus_maripaludis_S2_SEED_model (marichards/methanococcus), a genome-scale metabolic model of Methanococcus maripaludis S2: 11 reactions and 8 genes.
The model file names no subsystems; reactions are grouped by the subsystem or pathway that their identifiers have in BiGG, VMH, KEGG or MetaCyc, so a group may be only a fragment of its pathway.

1. N2-Acetyl-L-ornithine:2-oxoglutarate aminotransferase, EC 2.6.1.11
   2-Oxoglutarate + N-Acetylornithine ⇌ L-Glutamate + 2-Acetamido-5-oxopentanoate  (cytosol_0)
   Genes: kb|g.575.peg.1101

2. Acetyl-CoA:L-glutamate N-acetyltransferase, EC 2.3.1.1
   L-Glutamate + Acetyl-CoA → N-Acetyl-L-glutamate + CoA + H+  (cytosol_0)
   Genes: kb|g.575.peg.897

3. N2-Acetyl-L-ornithine:L-glutamate N-acetyltransferase, EC 2.3.1.35
   L-Glutamate + N-Acetylornithine ⇌ N-Acetyl-L-glutamate + Ornithine  (cytosol_0)
   Genes: kb|g.575.peg.897

4. Carbamoyl-phosphate:L-ornithine carbamoyltransferase, EC 2.1.3.3
   Carbamoylphosphate + Ornithine → 2 H+ + Citrulline + Phosphate  (cytosol_0)
   Genes: kb|g.575.peg.553

5. N2-Acetyl-L-ornithine amidohydrolase, EC 3.5.1.14
   N-Acetylornithine + H2O ⇌ Ornithine + Acetate  (cytosol_0)
   Genes: kb|g.575.peg.1398

6. L-Ornithine carboxy-lyase, EC 4.1.1.17
   Ornithine + H+ → Putrescine + CO2  (cytosol_0)
   Genes: unknown gene

7. L-Ornithine ammonia-lyase(cyclizing), EC 4.3.1.12
   Ornithine → NH3 + L-Proline + H+  (cytosol_0)
   Genes: unknown gene

8. ATP:N-acetyl-L-glutamate 5-phosphotransferase, EC 2.7.2.8
   N-Acetyl-L-glutamate + ATP + H+ ⇌ n-acetylglutamyl-phosphate + ADP  (cytosol_0)
   Genes: kb|g.575.peg.63

9. N-Acetyl-L-glutamate-5-semialdehyde:NADP+ 5-oxidoreductase, EC 1.2.1.38
   n-acetylglutamyl-phosphate + NADPH → NADP + 2-Acetamido-5-oxopentanoate + Phosphate  (cytosol_0)
   Genes: kb|g.575.peg.116

10. Arginine carboxy lyase, EC 4.1.1.19
   L-Arginine + H+ → Agmatine + CO2  (cytosol_0)
   Genes: kb|g.575.peg.1582

11. Agmatine amidinohydrolase, EC 3.5.3.11
   Agmatine + H2O → Putrescine + Urea  (cytosol_0)
   Genes: kb|g.575.peg.1585

Genes: kb|g.575.peg.1101, kb|g.575.peg.897, kb|g.575.peg.116, kb|g.575.peg.553, kb|g.575.peg.1398, kb|g.575.peg.63, kb|g.575.peg.1585, kb|g.575.peg.1582

Subsystem: Arginine and proline metabolism